A KEGG organism pathway
Organism: Prochlorococcus marinus MIT 9301 (Prokaryotes > Bacteria > Cyanobacteriota > Prochlorococcus)
Genes are placed on KEGG's reference pathway by orthology. The organism may not use every step.

Reactions
Enzyme N6-(dihydrolipoyl)lysine => Enzyme N6-(lipoyl)lysine. Enzyme N6-(dihydrolipoyl)lysine + NAD+ <=> Enzyme N6-(lipoyl)lysine + NADH + H+ (R07618, EC 1.8.1.4). Catalysed by dihydrolipoyl dehydrogenase: lpd (P9301_14831).
4-Trimethylammoniobutanal => 4-Trimethylammoniobutanoate. 4-Trimethylammoniobutanal + NAD+ + H2O <=> 4-Trimethylammoniobutanoate + NADH + H+ (R03283, EC 1.2.1.3). Catalysed by aldehyde dehydrogenase (NAD+): P9301_03581.

The pathway described above: Lysine degradation - Prochlorococcus marinus MIT 9301
KEGG pathway pmg00310
Class: Metabolism > Amino acid metabolism
